5-aminoimidazole ribonucleotide biosynthesis I in an organism or community that the file does not name
Subsystem of Oscillatoria-nigro-viridis (paromita98/RECONSTRUCTION-OF-GENOME-SCALE-METABOLIC-MODEL), a genome-scale metabolic model of an organism or community that the file does not name. It holds 5 reactions and 5 genes.

1. 5-phosphoribosylamine:diphosphate phospho-alpha-D-ribosyltransferase (glutamate-amidating), EC 2.4.2.14
   H2O + L-Glutamine + PRPP -> PPi + H+ + L-Glutamate + 5-Phosphoribosylamine  (cytosol)
   Genes: NC_019729_1_6463186_6464523
   KEGG R01072; MetaNetX MNXR100287

2. 5-Phospho-D-ribosylamine:glycine ligase (ADP-forming), EC 6.3.4.13, 6.3.1.3
   ATP + Glycine + 5-Phosphoribosylamine -> Phosphate + H+ + ADP + GAR  (cytosol)
   Genes: NC_019729_1_6144516_6143251
   KEGG R04144; MetaNetX MNXR103139

3. 10-Formyltetrahydrofolate:5'-phosphoribosylglycinamide formyltransferase, EC 2.1.2.2
   10-Formyltetrahydrofolate + GAR <-> H+ + Tetrahydrofolate + N-Formyl-GAR  (cytosol)
   KEGG R04325; MetaNetX MNXR99623

4. 5'-Phosphoribosylformylglycinamide:L-glutamine amido-ligase (ADP-forming), EC 6.3.5.3
   H2O + ATP + L-Glutamine + N-Formyl-GAR -> Phosphate + H+ + ADP + L-Glutamate + 5'-Phosphoribosylformylglycinamidine  (cytosol)
   Genes: NC_019729_1_4303415_4302726 and NC_019729_1_6453385_6455757
   MetaNetX MNXR108904

5. 2-(Formamido)-N1-(5-phosphoribosyl)acetamidine cyclo-ligase (ADP-forming), EC 6.3.3.1
   ATP + 5'-Phosphoribosylformylglycinamidine -> Phosphate + H+ + ADP + AIR  (cytosol)
   Genes: NC_019729_1_2602730_2603725
   MetaNetX MNXR108734